Generated from BioCyc Pathway/Genome Database (djinnome/ypes214092cyc): lactose degradation II
Organism: an organism or community that the file does not name
3 reactions and 2 genes.

1. D-aldohexopyranoside dehydrogenase (LACTOSE-DEHYDRO-RXN), EC 1.1.99.13
   alpha-lactose + an oxidized electron acceptor => 3'-ketolactose + a reduced electron acceptor  (CCO-CYTOSOL)

2. 3-Ketolactose galactohydrolase (KETOLACTOSE-RXN), EC 3.2.1.23
   3'-ketolactose + H2O => 3-keto-beta-D-galactose + beta-D-glucose  (CCO-CYTOSOL)
   Genes: (YPO0852) or (YPO1654)

3. rxn06315 (KETOGAL-DEHYDROXY-RXN), EC 1.1.1.-
   3-keto-beta-D-galactose + NADPH + H+ => beta-D-galactose + NADP+  (CCO-CYTOSOL)

Genes: YPO0852, YPO1654